Glycerophospholipid metabolism in Escherichia coli KTE175 (part 1 of 2)
Subsystem of AGORA2 Escherichia coli KTE175, a genome-scale metabolic model of Escherichia coli KTE175, version 2.01. It holds 204 reactions and 78 genes.

reaction | equation | compartment | EC | gene rule | PMID
2-Acyl-1-(1-alkenyl)-sn-glycero-3-phosphate hydrolase | 2-Acyl-1-(1-Alkenyl)-Sn-Glycero-3-Phosphate + Water <-> 1-Alkenyl-2-acylglycerol + 2 proton + hydrogenphosphate | cytosol | - | WP_001296149.1 | -
CDPcholine:1-alkenyl-2-acylglycerol cholinephosphotransferase | 1-Alkenyl-2-acylglycerol + CDPcholine <-> Choline plasmalogen + CMP + proton | cytosol | - | WP_001296197.1 | -
Acetyl-CoA:1-alkyl-sn-glycero-3-phosphate 2-O-acetyltransferase | 1-alkyl-sn-glycerol 3-phosphate(1-) + Acetyl-CoA + proton <-> 2-Acetyl-1-alkyl-sn-glycero-3-phosphate + Coenzyme A | cytosol | - | WP_000989435.1 or A135_RS11885 | -
14-methyl-hexa-decanoyl-ACP[acyl-carrier-protein] transferase | 14-methyl-hexa-decanoyl-ACP + Coenzyme A <-> acyl carrier protein + fa12coa,Anteiso-C17:0 CoA Anteisoheptadecanoyl-CoA | cytosol | 2.3.1.180 | A135_RS16125 | -
2-methylbutanoyl-CoA[acyl-carrier-protein] transferase | 2-methylbutanoyl-CoA(4-) + acyl carrier protein <-> 2-methylbutanoyl-ACP,2-methylbutyryl-ACP + Coenzyme A | cytosol | 2.3.1.180 | A135_RS16125 | -
12-methyl-tetra-decanoyl-ACP[acyl-carrier-protein] transferase | 12-methyl-tetra-decanoyl-ACP + Coenzyme A <-> acyl carrier protein + fa4coa,Anteiso-C15:0 CoA Anteisopentadecanoyl-CoA | cytosol | 2.3.1.180 | A135_RS16125 | -
2-methylpropionyl-CoA[acyl-carrier-protein] transferase | acyl carrier protein + isobutyryl-CoA(4-) <-> 2-methylpropionyl-ACP,isobutyryl-ACP + Coenzyme A | cytosol | 2.3.1.180 | A135_RS16125 | -
14-methyl-pentadecanoyl-ACP[acyl-carrier-protein] transferase | 14-methyl-pentadecanoyl-ACP + Coenzyme A <-> acyl carrier protein + fa6coa,Iso-C16:0 CoA Isohexadecanoyl-CoA | cytosol | 2.3.1.180 | A135_RS16125 | -
15-methyl-hexa-decanoyl-ACP[acyl-carrier-protein] transferase | 15-methyl-hexa-decanoyl-ACP + Coenzyme A <-> acyl carrier protein + fa11coa, Iso-C17:0 CoA Isoheptadecanoyl-CoA | cytosol | 2.3.1.180 | A135_RS16125 | -
13-methyl-tetra-decanoyl-ACP[acyl-carrier-protein] transferase | 13-methyl-tetra-decanoyl-ACP + Coenzyme A <-> acyl carrier protein + fa3coa,Iso-C15:0 CoA Isopentadecanoyl-CoA | cytosol | 2.3.1.180 | A135_RS16125 | -
12-methyl-tridecanoyl-ACP[acyl-carrier-protein] transferase | 12-methyl-tridecanoyl-ACP + Coenzyme A <-> acyl carrier protein + fa1coa,Iso-C14:0 CoA Isotetradecanoyl-CoA | cytosol | 2.3.1.180 | A135_RS16125 | -
3-methylbutanoyl-CoA[acyl-carrier-protein] transferase | acyl carrier protein + Isovaleryl-CoA <-> 3-methylbutanoyl-ACP,isovaleryl-ACP + Coenzyme A | cytosol | 2.3.1.180 | A135_RS16125 | -
hexadecanoyl-ACP[acyl-carrier-protein] transferase | Coenzyme A + Palmitoyl-ACP (n-C16:0ACP) <-> acyl carrier protein + Palmitoyl-CoA (n-C16:0CoA) | cytosol | 2.3.1.180 | A135_RS16125 | -
stearyl-ACP[acyl-carrier-protein] transferase | Coenzyme A + Octadecanoyl-ACP (n-C18:0ACP) <-> acyl carrier protein + Stearoyl-CoA (n-C18:0CoA) | cytosol | 2.3.1.180 | A135_RS16125 | -
tetradecanoyl-ACP[acyl-carrier-protein] transferase | Coenzyme A + Myristoyl-ACP (n-C14:0ACP) <-> acyl carrier protein + Tetradecanoyl-CoA (n-C14:0CoA) | cytosol | 2.3.1.180 | A135_RS16125 | -
myristoyl-1-acylglycerol-3-phosphate O-acyltransferase | 1-tetradecanoyl-sn-glycerol 3-phosphate + Tetradecanoyl-CoA (n-C14:0CoA) -> Coenzyme A + 1,2-ditetradecanoyl-sn-glycerol 3-phosphate | cytosol | 2.3.1.51 | WP_000965712.1 or A135_RS04880 | -
CDP-diacylglycerol synthetase (n-C14:0) | CTP + proton + 1,2-ditetradecanoyl-sn-glycerol 3-phosphate -> CDP-1,2-ditetradecanoylglycerol + Diphosphate | cytosol | 2.7.7.41 | A135_RS20445 or WP_000922441.1 | -
CDP-Diacylglycerol pyrophostatase (n-C14:0) | CDP-1,2-ditetradecanoylglycerol + Water -> CMP + 2 proton + 1,2-ditetradecanoyl-sn-glycerol 3-phosphate | cytosol | 3.6.1.26 | A135_RS00265 or WP_001296622.1 | -
Phosphatidylglycerol synthase (n-C14:0) | CDP-1,2-ditetradecanoylglycerol + Glycerol 3-phosphate -> CMP + proton + Phosphatidylglycerophosphate (ditetradecanoyl, n-C14:0) | cytosol | 2.7.8.5 | WP_001160187.1 or A135_RS11105 | -
phosphatidylglycerol phosphate phosphatase (n-C14:0) | Water + Phosphatidylglycerophosphate (ditetradecanoyl, n-C14:0) -> Phosphatidylglycerol (ditetradecanoyl, n-C14:0) + hydrogenphosphate | cytosol | 3.1.3.27 | (A135_RS19205 or WP_000154050.1) or (A135_RS13545 or WP_001256526.1) | -
myristoyl-cardiolipin synthase | 2 Phosphatidylglycerol (ditetradecanoyl, n-C14:0) <-> cardiolipin (tetratetradecanoyl, n-C14:0) + Glycerol | cytosol | 2.7.8.- | A135_RS13690 or A135_RS17495 | -
palmitoyl-cardiolipin synthase | 2 Phosphatidylglycerol (dihexadecanoyl, n-C16:0) <-> cardiolipin (tetrahexadecanoyl, n-C16:0) + Glycerol | cytosol | 2.7.8.- | A135_RS13690 or A135_RS17495 | -
stearoyl-cardiolipin synthase | 2 Phosphatidylglycerol (dioctadecanoyl, n-C18:0) <-> cardiolipin (tetraoctadecanoyl, n-C18:0) + Glycerol | cytosol | 2.7.8.- | A135_RS13690 or A135_RS17495 | -
anteisopentadecanoyl-cardiolipin synthase | 2 Phosphatidylglycerol (12-methyl-tetradecanoyl, anteiso-C15) <-> cardiolipin (12-methyl-tetradecanoyl, anteiso-C15) + Glycerol | cytosol | 2.7.8.- | A135_RS17495 or A135_RS13690 | -
anteisoheptadecanoyl-cardiolipin synthase | 2 Phosphatidylglycerol (14-methyl-hexadecanoyl, anteiso-C17) <-> cardiolipin (14-methyl-hexadecanoyl, anteiso-C17) + Glycerol | cytosol | 2.7.8.- | A135_RS13690 or A135_RS17495 | -
isotetradecanoyl-cardiolipin synthase | 2 Phosphatidylglycerol (12-methyltridecanoyl, iso-C14) <-> cardiolipin (12-methyl-tridecanoyl, iso-C14) + Glycerol | cytosol | 2.7.8.- | A135_RS13690 or A135_RS17495 | -
isopentadecanoyl-cardiolipin synthase | 2 Phosphatidylglycerol (13-methyltetradecanoyl, iso-C15) <-> cardiolipin (13-methyl-tetradecanoyl, iso-C15) + Glycerol | cytosol | 2.7.8.- | A135_RS13690 or A135_RS17495 | -
isohexadecanoyl-cardiolipin synthase | 2 Phosphatidylglycerol (14-methylpentadecanoyl, iso-C16) <-> cardiolipin (14-methyl-pentadecanoyl, iso-C16) + Glycerol | cytosol | 2.7.8.- | A135_RS13690 or A135_RS17495 | -
isoheptadecanoyl-cardiolipin synthase | 2 Phosphatidylglycerol (15-methyl-hexadecanoyl, iso-C17) <-> cardiolipin (15-methyl-hexadecanoyl, iso-C17) + Glycerol | cytosol | 2.7.8.- | A135_RS13690 or A135_RS17495 | -
Glycerol dehydrogenase | Glycerol + Nicotinamide adenine dinucleotide -> glycerone + proton + Nicotinamide adenine dinucleotide - reduced | cytosol | 1.1.1.6 | (A135_RS18400 or WP_000374004.1 or A135_RS00120) or (A135_RS18400 or A135_RS00120 or WP_000374004.1) | -
Glycerol Kinase | ATP + Glycerol -> ADP + Glycerol 3-phosphate + proton | cytosol | 2.7.1.30 | WP_000136804.1 or WP_001545844.1 or A135_RS00225 | -
glycerol-3-phosphate acyltransferase (C12:0) | Dodecanoyl-ACP (n-C12:0ACP) + Glycerol 3-phosphate -> 1-acyl-sn-glycerol 3-phosphate(2-) + acyl carrier protein | cytosol | 2.3.1.15 | (A135_RS23760 or WP_001272796.1) or (A135_RS04640 and A135_RS16135) | -
1-tetradecanoyl-sn-glycerol 3-phosphate O-acyltransferase (n-C12:0) | 1-acyl-sn-glycerol 3-phosphate(2-) + Dodecanoyl-ACP (n-C12:0ACP) -> acyl carrier protein + 1,2-didodecanoyl-sn-glycerol 3-phosphate | cytosol | 2.3.1.51 | A135_RS04880 or WP_000965712.1 | -
CDP-diacylglycerol synthetase (n-C12:0) | CTP + proton + 1,2-didodecanoyl-sn-glycerol 3-phosphate -> CDP-1,2-didodecanoylglycerol + Diphosphate | cytosol | 2.7.7.41 | A135_RS20445 or WP_000922441.1 | -
CDP-Diacylglycerol pyrophostatase (n-C12:0) | CDP-1,2-didodecanoylglycerol + Water -> CMP + 2 proton + 1,2-didodecanoyl-sn-glycerol 3-phosphate | cytosol | 3.6.1.26 | WP_001296622.1 or A135_RS00265 | -
Phosphatidylglycerol synthase (n-C12:0) | CDP-1,2-didodecanoylglycerol + Glycerol 3-phosphate -> CMP + proton + Phosphatidylglycerophosphate (didodecanoyl, n-C12:0) | cytosol | 2.7.8.5 | WP_001160187.1 or A135_RS11105 | -
phosphatidylglycerol phosphate phosphatase (n-C14:0) | Water + Phosphatidylglycerophosphate (didodecanoyl, n-C12:0) -> Phosphatidylglycerol (didodecanoyl, n-C12:0) + hydrogenphosphate | cytosol | 3.1.3.27 | (WP_000154050.1 or A135_RS19205) or (A135_RS13545 or WP_001256526.1) | -
Phosphatidylserine syntase (n-C12:0) | CDP-1,2-didodecanoylglycerol + L-serine -> CMP + proton + phosphatidylserine (didodecanoyl, n-C12:0) | cytosol | 2.7.8.8 | A135_RS07515 | -
Phosphatidylserine decarboxylase (n-C12:0) | proton + phosphatidylserine (didodecanoyl, n-C12:0) -> Carbon dioxide + phosphatidylethanolamine (didodecanoyl, n-C12:0) | cytosol | 4.1.1.65 | A135_RS22760 | -
Lysophospholipase L1 (2-acylglycerophosphotidate, n-C12:0) | 1-acyl-sn-glycerol 3-phosphate(2-) + Water -> laurate + Glycerol 3-phosphate + proton | cytosol | 3.1.1.5 | A135_RS00825 or WP_000487669.1 | -
glycerol-3-phosphate acyltransferase (C14:0) | Glycerol 3-phosphate + Myristoyl-ACP (n-C14:0ACP) -> 1-tetradecanoyl-sn-glycerol 3-phosphate + acyl carrier protein | cytosol | 2.3.1.15 | (A135_RS23760 or WP_001272796.1) or (A135_RS04640 and A135_RS16135) | -
1-tetradecanoyl-sn-glycerol 3-phosphate O-acyltransferase (n-C14:0) | 1-tetradecanoyl-sn-glycerol 3-phosphate + Myristoyl-ACP (n-C14:0ACP) -> acyl carrier protein + 1,2-ditetradecanoyl-sn-glycerol 3-phosphate | cytosol | 2.3.1.51 | A135_RS04880 or WP_000965712.1 | -
Lysophospholipase L1 (2-acylglycerophosphotidate, n-C14:0) | 1-tetradecanoyl-sn-glycerol 3-phosphate + Water -> Glycerol 3-phosphate + proton + tetradecanoate (n-C14:0) | cytosol | 3.1.1.5 | WP_000487669.1 or A135_RS00825 | -
glycerol-3-phosphate acyltransferase (C14:1) | Glycerol 3-phosphate + cis-tetradec-7-enoyl-[acyl-carrier protein] (n-C14:1) -> 1-tetradec-7-enoyl-sn-glycerol 3-phosphate + acyl carrier protein | cytosol | 2.3.1.15 | (A135_RS23760 or WP_001272796.1) or (A135_RS04640 and A135_RS16135) | -
1-tetradec-7-enoyl-sn-glycerol 3-phosphate O-acyltransferase (n-C14:1) | 1-tetradec-7-enoyl-sn-glycerol 3-phosphate + cis-tetradec-7-enoyl-[acyl-carrier protein] (n-C14:1) -> acyl carrier protein + 1,2-ditetradec-7-enoyl-sn-glycerol 3-phosphate | cytosol | 2.3.1.51 | WP_000965712.1 or A135_RS04880 | -
CDP-diacylglycerol synthetase (n-C14:1) | CTP + proton + 1,2-ditetradec-7-enoyl-sn-glycerol 3-phosphate -> CDP-1,2-ditetradec-7-enoylglycerol + Diphosphate | cytosol | 2.7.7.41 | A135_RS20445 or WP_000922441.1 | -
CDP-Diacylglycerol pyrophostatase (n-C14:1) | CDP-1,2-ditetradec-7-enoylglycerol + Water -> CMP + 2 proton + 1,2-ditetradec-7-enoyl-sn-glycerol 3-phosphate | cytosol | 3.6.1.26 | A135_RS00265 or WP_001296622.1 | -
Phosphatidylglycerol synthase (n-C14:1) | CDP-1,2-ditetradec-7-enoylglycerol + Glycerol 3-phosphate -> CMP + proton + Phosphatidylglycerophosphate (ditetradec-7-enoyl, n-C14:1) | cytosol | 2.7.8.5 | WP_001160187.1 or A135_RS11105 | -
phosphatidylglycerol phosphate phosphatase (n-C14:1) | Water + Phosphatidylglycerophosphate (ditetradec-7-enoyl, n-C14:1) -> Phosphatidylglycerol (ditetradec-7-enoyl, n-C14:1) + hydrogenphosphate | cytosol | 3.1.3.27 | (A135_RS19205 or WP_000154050.1) or (WP_001256526.1 or A135_RS13545) | -
Phosphatidylserine syntase (n-C14:1) | CDP-1,2-ditetradec-7-enoylglycerol + L-serine -> CMP + proton + phosphatidylserine (ditetradec-7-enoyl, n-C14:1) | cytosol | 2.7.8.8 | A135_RS07515 | -
Phosphatidylserine decarboxylase (n-C14:1) | proton + phosphatidylserine (ditetradec-7-enoyl, n-C14:1) -> Carbon dioxide + phosphatidylethanolamine (ditetradec-7-enoyl, n-C14:1) | cytosol | 4.1.1.65 | A135_RS22760 | -
Lysophospholipase L1 (2-acylglycerophosphotidate, n-C14:1) | 1-tetradec-7-enoyl-sn-glycerol 3-phosphate + Water -> Glycerol 3-phosphate + proton + tetradecenoate (n-C14:1) | cytosol | 3.1.1.5 | WP_000487669.1 or A135_RS00825 | -
glycerol-3-phosphate acyltransferase (C16:0) | Glycerol 3-phosphate + Palmitoyl-ACP (n-C16:0ACP) -> 1-hexadecanoyl-sn-glycerol 3-phosphate + acyl carrier protein | cytosol | 2.3.1.15 | (A135_RS23760 or WP_001272796.1) or (A135_RS04640 and A135_RS16135) | -
palmitoyl-1-acylglycerol-3-phosphate O-acyltransferase | 1-hexadecanoyl-sn-glycerol 3-phosphate + Palmitoyl-CoA (n-C16:0CoA) -> Coenzyme A + 1,2-dihexadecanoyl-sn-glycerol 3-phosphate | cytosol | 2.3.1.51 | A135_RS04880 or WP_000965712.1 | -
CDP-diacylglycerol synthetase (n-C16:0) | CTP + proton + 1,2-dihexadecanoyl-sn-glycerol 3-phosphate -> CDP-1,2-dihexadecanoylglycerol + Diphosphate | cytosol | 2.7.7.41 | A135_RS20445 or WP_000922441.1 | -
CDP-Diacylglycerol pyrophostatase (n-C16:0) | CDP-1,2-dihexadecanoylglycerol + Water -> CMP + 2 proton + 1,2-dihexadecanoyl-sn-glycerol 3-phosphate | cytosol | 3.6.1.26 | A135_RS00265 or WP_001296622.1 | -
Phosphatidylglycerol synthase (n-C16:0) | CDP-1,2-dihexadecanoylglycerol + Glycerol 3-phosphate -> CMP + proton + Phosphatidylglycerophosphate (dihexadecanoyl, n-C16:0) | cytosol | 2.7.8.5 | A135_RS11105 or WP_001160187.1 | -
phosphatidylglycerol phosphate phosphatase (n-C16:0) | Water + Phosphatidylglycerophosphate (dihexadecanoyl, n-C16:0) -> Phosphatidylglycerol (dihexadecanoyl, n-C16:0) + hydrogenphosphate | cytosol | 3.1.3.27 | (A135_RS19205 or WP_000154050.1) or (WP_001256526.1 or A135_RS13545) | -
Phosphatidylserine syntase (n-C16:0) | CDP-1,2-dihexadecanoylglycerol + L-serine -> CMP + proton + phosphatidylserine (dihexadecanoyl, n-C16:0) | cytosol | 2.7.8.8 | A135_RS07515 | -
Phosphatidylserine decarboxylase (n-C16:0) | proton + phosphatidylserine (dihexadecanoyl, n-C16:0) -> Carbon dioxide + phosphatidylethanolamine (dihexadecanoyl, n-C16:0) | cytosol | 4.1.1.65 | A135_RS22760 | -
1-hexadecanoyl-sn-glycerol 3-phosphate O-acyltransferase (n-C16:0) | 1-hexadecanoyl-sn-glycerol 3-phosphate + Palmitoyl-ACP (n-C16:0ACP) -> acyl carrier protein + 1,2-dihexadecanoyl-sn-glycerol 3-phosphate | cytosol | 2.3.1.51 | WP_000965712.1 or A135_RS04880 | -
Lysophospholipase L1 (2-acylglycerophosphotidate, n-C16:0) | 1-hexadecanoyl-sn-glycerol 3-phosphate + Water -> Glycerol 3-phosphate + proton + Hexadecanoate (n-C16:0) | cytosol | 3.1.1.5 | A135_RS00825 or WP_000487669.1 | -
glycerol-3-phosphate acyltransferase (C16:1) | Glycerol 3-phosphate + cis-hexadec-9-enoyl-[acyl-carrier protein] (n-C16:1) -> 1-hexadec-9-enoyl-sn-glycerol 3-phosphate + acyl carrier protein | cytosol | 2.3.1.15 | (A135_RS23760 or WP_001272796.1) or (A135_RS04640 and A135_RS16135) | -
1-hexadec-7-enoyl-sn-glycerol 3-phosphate O-acyltransferase (n-C16:1) | 1-hexadec-9-enoyl-sn-glycerol 3-phosphate + cis-hexadec-9-enoyl-[acyl-carrier protein] (n-C16:1) -> acyl carrier protein + 1,2-dihexadec-9-enoyl-sn-glycerol 3-phosphate | cytosol | 2.3.1.51 | A135_RS04880 or WP_000965712.1 | -
CDP-diacylglycerol synthetase (n-C16:1) | CTP + proton + 1,2-dihexadec-9-enoyl-sn-glycerol 3-phosphate -> CDP-1,2-dihexadec-9-enoylglycerol + Diphosphate | cytosol | 2.7.7.41 | A135_RS20445 or WP_000922441.1 | -
CDP-Diacylglycerol pyrophostatase (n-C16:1) | CDP-1,2-dihexadec-9-enoylglycerol + Water -> CMP + 2 proton + 1,2-dihexadec-9-enoyl-sn-glycerol 3-phosphate | cytosol | 3.6.1.26 | A135_RS00265 or WP_001296622.1 | -
Phosphatidylglycerol synthase (n-C16:1) | CDP-1,2-dihexadec-9-enoylglycerol + Glycerol 3-phosphate -> CMP + proton + Phosphatidylglycerophosphate (dihexadec-9-enoyl, n-C16:1) | cytosol | 2.7.8.5 | A135_RS11105 or WP_001160187.1 | -
phosphatidylglycerol phosphate phosphatase (n-C16:1) | Water + Phosphatidylglycerophosphate (dihexadec-9-enoyl, n-C16:1) -> Phosphatidylglycerol (dihexadec-9-enoyl, n-C16:1) + hydrogenphosphate | cytosol | 3.1.3.27 | (WP_000154050.1 or A135_RS19205) or (A135_RS13545 or WP_001256526.1) | -
Phosphatidylserine syntase (n-C16:1) | CDP-1,2-dihexadec-9-enoylglycerol + L-serine -> CMP + proton + phosphatidylserine (dihexadec-9-enoyl, n-C16:1) | cytosol | 2.7.8.8 | A135_RS07515 | -
Phosphatidylserine decarboxylase (n-C16:1) | proton + phosphatidylserine (dihexadec-9-enoyl, n-C16:1) -> Carbon dioxide + phosphatidylethanolamine (dihexadec-9enoyl, n-C16:1) | cytosol | 4.1.1.65 | A135_RS22760 | -
Lysophospholipase L1 (2-acylglycerophosphotidate, n-C16:1) | 1-hexadec-9-enoyl-sn-glycerol 3-phosphate + Water -> Glycerol 3-phosphate + proton + Hexadecenoate (n-C16:1) | cytosol | 3.1.1.5 | WP_000487669.1 or A135_RS00825 | -
glycerol-3-phosphate acyltransferase (C18:0) | Glycerol 3-phosphate + Octadecanoyl-ACP (n-C18:0ACP) -> 1-octadecanoyl-sn-glycerol 3-phosphate + acyl carrier protein | cytosol | 2.3.1.15 | (WP_001272796.1 or A135_RS23760) or (A135_RS04640 and A135_RS16135) | -
stearoyl-1-acylglycerol-3-phosphate O-acyltransferase | 1-octadecanoyl-sn-glycerol 3-phosphate + Stearoyl-CoA (n-C18:0CoA) -> Coenzyme A + 1,2-dioctadecanoyl-sn-glycerol 3-phosphate | cytosol | 2.3.1.51 | WP_000965712.1 or A135_RS04880 | -
CDP-diacylglycerol synthetase (n-C18:0) | CTP + proton + 1,2-dioctadecanoyl-sn-glycerol 3-phosphate -> CDP-1,2-dioctadecanoylglycerol + Diphosphate | cytosol | 2.7.7.41 | A135_RS20445 or WP_000922441.1 | -
CDP-Diacylglycerol pyrophostatase (n-C18:0) | CDP-1,2-dioctadecanoylglycerol + Water -> CMP + 2 proton + 1,2-dioctadecanoyl-sn-glycerol 3-phosphate | cytosol | 3.6.1.26 | WP_001296622.1 or A135_RS00265 | -
Phosphatidylglycerol synthase (n-C18:0) | CDP-1,2-dioctadecanoylglycerol + Glycerol 3-phosphate -> CMP + proton + Phosphatidylglycerophosphate (dioctadecanoyl, n-C18:0) | cytosol | 2.7.8.5 | A135_RS11105 or WP_001160187.1 | -
phosphatidylglycerol phosphate phosphatase (n-C18:0) | Water + Phosphatidylglycerophosphate (dioctadecanoyl, n-C18:0) -> Phosphatidylglycerol (dioctadecanoyl, n-C18:0) + hydrogenphosphate | cytosol | 3.1.3.27 | (A135_RS19205 or WP_000154050.1) or (A135_RS13545 or WP_001256526.1) | -
Phosphatidylserine syntase (n-C18:0) | CDP-1,2-dioctadecanoylglycerol + L-serine -> CMP + proton + phosphatidylserine (dioctadecanoyl, n-C18:0) | cytosol | 2.7.8.8 | A135_RS07515 | -
Phosphatidylserine decarboxylase (n-C18:0) | proton + phosphatidylserine (dioctadecanoyl, n-C18:0) -> Carbon dioxide + phosphatidylethanolamine (dioctadecanoyl, n-C18:0) | cytosol | 4.1.1.65 | A135_RS22760 | -
1-octadecanoyl-sn-glycerol 3-phosphate O-acyltransferase (n-C18:0) | 1-octadecanoyl-sn-glycerol 3-phosphate + Octadecanoyl-ACP (n-C18:0ACP) -> acyl carrier protein + 1,2-dioctadecanoyl-sn-glycerol 3-phosphate | cytosol | 2.3.1.51 | A135_RS04880 or WP_000965712.1 | -
Lysophospholipase L1 (2-acylglycerophosphotidate, n-C18:0) | 1-octadecanoyl-sn-glycerol 3-phosphate + Water -> Glycerol 3-phosphate + proton + octadecanoate (n-C18:0) | cytosol | 3.1.1.5 | A135_RS00825 or WP_000487669.1 | -
glycerol-3-phosphate acyltransferase (C18:1) | Glycerol 3-phosphate + cis-octadec-11-enoyl-[acyl-carrier protein] (n-C18:1) -> 1-octadec-11-enoyl-sn-glycerol 3-phosphate + acyl carrier protein | cytosol | 2.3.1.15 | (A135_RS23760 or WP_001272796.1) or (A135_RS04640 and A135_RS16135) | -
1-octadec-7-enoyl-sn-glycerol 3-phosphate O-acyltransferase (n-C18:1) | 1-octadec-11-enoyl-sn-glycerol 3-phosphate + cis-octadec-11-enoyl-[acyl-carrier protein] (n-C18:1) -> acyl carrier protein + 1,2-dioctadec-11-enoyl-sn-glycerol 3-phosphate | cytosol | 2.3.1.51 | WP_000965712.1 or A135_RS04880 | -
CDP-diacylglycerol synthetase (n-C18:1) | CTP + proton + 1,2-dioctadec-11-enoyl-sn-glycerol 3-phosphate -> CDP-1,2-dioctadec-11-enoylglycerol + Diphosphate | cytosol | 2.7.7.41 | WP_000922441.1 or A135_RS20445 | -
CDP-Diacylglycerol pyrophostatase (n-C18:1) | CDP-1,2-dioctadec-11-enoylglycerol + Water -> CMP + 2 proton + 1,2-dioctadec-11-enoyl-sn-glycerol 3-phosphate | cytosol | 3.6.1.26 | A135_RS00265 or WP_001296622.1 | -
Phosphatidylglycerol synthase (n-C18:1) | CDP-1,2-dioctadec-11-enoylglycerol + Glycerol 3-phosphate -> CMP + proton + Phosphatidylglycerophosphate (dioctadec-11-enoyl, n-C18:1) | cytosol | 2.7.8.5 | A135_RS11105 or WP_001160187.1 | -
phosphatidylglycerol phosphate phosphatase (n-C18:1) | Water + Phosphatidylglycerophosphate (dioctadec-11-enoyl, n-C18:1) -> Phosphatidylglycerol (dioctadec-11-enoyl, n-C18:1) + hydrogenphosphate | cytosol | 3.1.3.27 | (A135_RS19205 or WP_000154050.1) or (WP_001256526.1 or A135_RS13545) | -
Phosphatidylserine syntase (n-C18:1) | CDP-1,2-dioctadec-11-enoylglycerol + L-serine -> CMP + proton + phosphatidylserine (dioctadec-11-enoyl, n-C18:1) | cytosol | 2.7.8.8 | A135_RS07515 | -
Phosphatidylserine decarboxylase (n-C18:1) | proton + phosphatidylserine (dioctadec-11-enoyl, n-C18:1) -> Carbon dioxide + phosphatidylethanolamine (dioctadec-11-enoyl, n-C18:1) | cytosol | 4.1.1.65 | A135_RS22760 | -
Lysophospholipase L1 (2-acylglycerophosphotidate, n-C18:1) | 1-octadec-11-enoyl-sn-glycerol 3-phosphate + Water -> Glycerol 3-phosphate + proton + octadecenoate (n-C18:1) | cytosol | 3.1.1.5 | A135_RS00825 or WP_000487669.1 | -
anteisopentadecanoyl-glycerol-3-phosphate O-acyltransferase | fa4coa,Anteiso-C15:0 CoA Anteisopentadecanoyl-CoA + Glycerol 3-phosphate + proton -> 1-anteisopentadecanoyl-sn-glycerol 3-phosphate (12-methyl-tetradecanoyl, anteiso-C15) + Coenzyme A | cytosol | 2.3.1.15 | (A135_RS23760 or WP_001272796.1) or (A135_RS16135 and A135_RS04640) | -
anteisopentadecanoyl-1-acylglycerol-3-phosphate O-acyltransferase | 1-anteisopentadecanoyl-sn-glycerol 3-phosphate (12-methyl-tetradecanoyl, anteiso-C15) + fa4coa,Anteiso-C15:0 CoA Anteisopentadecanoyl-CoA -> Coenzyme A + proton + 1,2-dianteisopentadecanoyl-sn-glycerol 3-phosphate (12-methyl-tetradecanoyl, anteiso-C15) | cytosol | 2.3.1.51 | A135_RS04880 or WP_000965712.1 | -
anteisopentadecanoyl-phosphatidate cytidylyltransferase | CTP + proton + 1,2-dianteisopentadecanoyl-sn-glycerol 3-phosphate (12-methyl-tetradecanoyl, anteiso-C15) -> CDP-1,2-dianteisopentadecanoylglycerol (12-methyl-tetradecanoyl, anteiso-C15) + Diphosphate | cytosol | 2.7.7.41 | WP_000922441.1 or A135_RS20445 | -
anteisopentadecanoyl-CDPdiacylglycerolsn-glycerol-3-phosphate 3-phosphatidyltransferase | CDP-1,2-dianteisopentadecanoylglycerol (12-methyl-tetradecanoyl, anteiso-C15) + Glycerol 3-phosphate -> CMP + proton + Phosphatidylglycerophosphate (12-methyl-tetradecanoyl, anteiso-C15) | cytosol | 2.7.8.5 | WP_001160187.1 or A135_RS11105 | -
anteisopentadecanoyl-Phosphatidylglycerophosphate phosphohydrolase | Water + Phosphatidylglycerophosphate (12-methyl-tetradecanoyl, anteiso-C15) -> Phosphatidylglycerol (12-methyl-tetradecanoyl, anteiso-C15) + hydrogenphosphate | cytosol | 3.1.3.27 | (WP_000154050.1 or A135_RS19205) or (WP_001256526.1 or A135_RS13545) | -
anteisopentadecanoyl-CDPdiacylglycerol-serine O-phosphatidyltransferase | CDP-1,2-dianteisopentadecanoylglycerol (12-methyl-tetradecanoyl, anteiso-C15) + L-serine -> CMP + proton + Phosphatidylserine (12-methyl-tetradecanoyl, anteiso-C15) | cytosol | 2.7.8.8 | A135_RS07515 | -
anteisopentadecanoyl-phosphatidylserine decarboxylase | proton + Phosphatidylserine (12-methyl-tetradecanoyl, anteiso-C15) -> Carbon dioxide + Phosphatidylethanolamine (12-methyl-tetradecanoyl, anteiso-C15) | cytosol | 4.1.1.65 | A135_RS22760 | -
anteisoheptadecanoyl-glycerol-3-phosphate O-acyltransferase | fa12coa,Anteiso-C17:0 CoA Anteisoheptadecanoyl-CoA + Glycerol 3-phosphate -> 1-anteisoheptadecanoyl-sn-glycerol 3-phosphate (14-methyl-hexadecanoyl, anteiso-C17) + Coenzyme A | cytosol | 2.3.1.15 | (A135_RS23760 or WP_001272796.1) or (A135_RS16135 and A135_RS04640) | -
anteisoheptadecanoyl-1-acylglycerol-3-phosphate O-acyltransferase | 1-anteisoheptadecanoyl-sn-glycerol 3-phosphate (14-methyl-hexadecanoyl, anteiso-C17) + fa12coa,Anteiso-C17:0 CoA Anteisoheptadecanoyl-CoA -> Coenzyme A + 1,2-dianteisoheptadecanoyl-sn-glycerol 3-phosphate (14-methyl-hexadecanoyl, anteiso-C17) | cytosol | 2.3.1.51 | A135_RS04880 or WP_000965712.1 | -
anteisoheptadecanoyl-phosphatidate cytidylyltransferase | CTP + proton + 1,2-dianteisoheptadecanoyl-sn-glycerol 3-phosphate (14-methyl-hexadecanoyl, anteiso-C17) -> CDP-1,2-dianteisoheptadecanoylglycerol (14-methyl-hexadecanoyl, anteiso-C17) + Diphosphate | cytosol | 2.7.7.41 | A135_RS20445 or WP_000922441.1 | -
anteisoheptadecanoyl-CDPdiacylglycerolsn-glycerol-3-phosphate 3-phosphatidyltransferase | CDP-1,2-dianteisoheptadecanoylglycerol (14-methyl-hexadecanoyl, anteiso-C17) + Glycerol 3-phosphate -> CMP + proton + Phosphatidylglycerophosphate (14-methyl-hexadecanoyl, anteiso-C17) | cytosol | 2.7.8.5 | A135_RS11105 or WP_001160187.1 | -
anteisoheptadecanoyl-Phosphatidylglycerophosphate phosphohydrolase | Water + Phosphatidylglycerophosphate (14-methyl-hexadecanoyl, anteiso-C17) -> Phosphatidylglycerol (14-methyl-hexadecanoyl, anteiso-C17) + hydrogenphosphate | cytosol | 3.1.3.27 | (WP_000154050.1 or A135_RS19205) or (A135_RS13545 or WP_001256526.1) | -
anteisoheptadecanoyl-CDPdiacylglycerol-serine O-phosphatidyltransferase | CDP-1,2-dianteisoheptadecanoylglycerol (14-methyl-hexadecanoyl, anteiso-C17) + L-serine -> CMP + proton + Phosphatidylserine (14-methyl-hexadecanoyl, anteiso-C17) | cytosol | 2.7.8.8 | A135_RS07515 | -
anteisoheptadecanoyl-phosphatidylserine decarboxylase | proton + Phosphatidylserine (14-methyl-hexadecanoyl, anteiso-C17) -> Carbon dioxide + Phosphatidylethanolamine (14-methyl-hexadecanoyl, anteiso-C17) | cytosol | 4.1.1.65 | A135_RS22760 | -